# Cardiolipin Biosynthesis CL(20:5(5Z,8Z,11Z,14Z,17Z)/16:1(9Z)/16:0/22:5(4Z,7Z,10Z,13Z,16Z)) (SMP0236585)

Organism: Homo sapiens
Category: Metabolite Pathway / Metabolic

## Description
Cardiolipin (CL) is an important component of the inner mitochondrial membrane where it constitutes about 20% of the total lipid composition. It is essential for the optimal function of numerous enzymes that are involved in mitochondrial energy metabolism (Wikipedia). Cardiolipin biosynthesis occurs mainly in the mitochondria, but there also exists an alternative synthesis route for CDP-diacylglycerol that takes place in the endoplasmic reticulum. This second route may supplement this pathway. All membrane-localized enzymes are coloured dark green in the image. First, dihydroxyacetone phosphate (or glycerone phosphate) from glycolysis is used by the cytosolic enzyme glycerol-3-phosphate dehydrogenase [NAD(+)] to synthesize sn-glycerol 3-phosphate. Second, the mitochondrial outer membrane enzyme glycerol-3-phosphate acyltransferase esterifies an acyl-group to the sn-1 position of sn-glycerol 3-phosphate to form 1-acyl-sn-glycerol 3-phosphate (lysophosphatidic acid or LPA). Third, the enzyme 1-acyl-sn-glycerol-3-phosphate acyltransferase converts LPA into phosphatidic acid (PA or 1,2-diacyl-sn-glycerol 3-phosphate) by esterifying an acyl-group to the sn-2 position of the glycerol backbone. PA is then transferred to the inner mitochondrial membrane to continue cardiolipin synthesis. Fourth, magnesium-dependent phosphatidate cytidylyltransferase catalyzes the conversion of PA into CDP-diacylglycerol. Fifth, CDP-diacylglycerol--glycerol-3-phosphate 3-phosphatidyltransferase synthesizes phosphatidylglycerophosphate (PGP). Sixth, phosphatidylglycerophosphatase and protein-tyrosine phosphatase dephosphorylates PGP to form phosphatidylglycerol (PG). Last, cardiolipin synthase catalyzes the synthesis of cardiolipin by transferring a phosphatidyl group from a second CDP-diacylglycerol to PG. It requires a divalent metal cation cofactor.

## Reactions among these elements
1. Dihydroxyacetone phosphate + NADH => Glycerol 3-phosphate + NAD; catalysed by Glycerol-3-phosphate dehydrogenase [NAD(+)], cytoplasmic (GPD1)
2. Eicosapentaenoyl-CoA + Glycerol 3-phosphate => Coenzyme A + LysoPA(20:5(5Z,8Z,11Z,14Z,17Z)/0:0); catalysed by Glycerol-3-phosphate acyltransferase (GPAM)

## Proteins
Glycerol-3-phosphate dehydrogenase [NAD(+)], cytoplasmic (GPD1, P21695); 1-Acyl-sn-glycerol-3-phosphate acyltransferase epsilon (AGPAT5, Q9NUQ2); Phosphatidate cytidylyltransferase 2 (CDS2, O95674); CDP-diacylglycerol--glycerol-3-phosphate 3-phosphatidyltransferase, mitochondrial (PGS1, Q32NB8); Phosphatidylglycerophosphatase and protein-tyrosine phosphatase 1 (PTPMT1, Q8WUK0); Cardiolipin synthase (CRLS1, Q9UJA2); Glycerol-3-phosphate acyltransferase

## Genes in the diagram
GPAM

## Metabolites
CDP-DG(16:0/22:5(4Z,7Z,10Z,13Z,16Z)); Coenzyme A; Cytidine monophosphate; Cytidine triphosphate; Dihydroxyacetone phosphate; Eicosapentaenoyl-CoA; Glycerol 3-phosphate; Hydrogen Ion; LysoPA(20:5(5Z,8Z,11Z,14Z,17Z)/0:0); NAD; NADH; PA(20:5(5Z,8Z,11Z,14Z,17Z)/16:1(9Z)); Palmitoleyl-CoA; PG(16:0/16:0); Phosphate; Pyrophosphate; Water

## References
PMID 16678169, PMID 21173190, PMID 22409430, PMID 18238778, PMID 16460752, PMID 24549054, PMID 7772607, PMID 14702039, PMID 17974005